One subsystem of AGORA2 Escherichia coli 83972, a genome-scale metabolic model of Escherichia coli 83972, version 2.01: 16 reactions and 22 genes.

reaction | equation | compartment | EC | gene rule | PMID
ATP:2-deoxy-5-hydroxymethylcytidine-5-diphosphate phosphotransferase | 2-Deoxy-5-hydroxymethylcytidine-5-diphosphate + ATP <=> 2-Deoxy-5-hydroxymethylcytidine-5-triphosphate + ADP | cytosol | - | WP_000963841.1 | -
Cytosine Deaminase | cytosine + H2O + H+ => Ammonium + uracil | cytosol | 3.5.4.1 | HMPREF0358_RS11495 or WP_021561578.1 | -
Pyrimidine-Nucleoside Phosphorylase (Uracil) | phosphate + Uridine <=> alpha-D-Ribose 1-phosphate + uracil | cytosol | 2.4.2.2, 2.4.2.3 | HMPREF0358_RS00785 or WP_000045178.1 | -
dCTP aminohydrolase (dUMP-forming) | dCTP + 2 H2O => dUMP + Ammonium + Diphosphate | cytosol | - | WP_000553553.1 or HMPREF0358_RS04995 | -
5-Nucleotidase (dUMP) | dUMP + H2O => Deoxyuridine + phosphate | cytosol | 3.1.3.5, 3.1.3.89 | (HMPREF0358_RS07800 or HMPREF0358_RS12100 or HMPREF0358_RS07795 or HMPREF0358_RS07805) or HMPREF0358_RS02415 | -
Dihydropyrimidinase (5, 6-Dihydrouracil) | 5,6-dihydrouracil + H2O => N-carbamoyl-beta-alaninate + H+ | cytosol | 3.5.2.2 | HMPREF0358_RS15480 or HMPREF0358_RS23330 | -
Dihydropyrimidinase (Dihydrothymine) | 5,6-dihydrothymine + H2O => 3-Ureidoisobutyrate + H+ | cytosol | 3.5.2.2 | HMPREF0358_RS23330 or HMPREF0358_RS15480 | -
DUTP Diphosphatase | dUTP + H2O => dUMP + H+ + Diphosphate | cytosol | 3.6.1.-, 3.6.1.23, 3.6.1.9 | (HMPREF0358_RS09010 or WP_000976070.1) or (WP_000892317.1 or WP_001305111.1 or HMPREF0358_RS06685) | -
5-Methylcytosine aminohydrolase | 5-Methylcytosine + H2O + H+ => Ammonium + Thymine | cytosol | 3.5.4.1 | HMPREF0358_RS11495 or WP_021561578.1 | -
Thymidine Phosphorylase | phosphate + Thymidine <=> 2-Deoxy-D-ribose 1-phosphate + Thymine | cytosol | 2.4.2.2, 2.4.2.4 | WP_000477811.1 or HMPREF0358_RS17410 | -
5-Nucleotidase (UMP) | H2O + UMP => phosphate + Uridine | cytosol | 3.1.3.5 | HMPREF0358_RS07795 or HMPREF0358_RS07805 or HMPREF0358_RS12100 or HMPREF0358_RS07800 | -
5-Nucleotidase (dCMP) | dCMP + H2O => Deoxycytidine + phosphate | cytosol | 3.1.3.5, 3.1.3.89 | HMPREF0358_RS07795 or HMPREF0358_RS07805 or HMPREF0358_RS12100 or HMPREF0358_RS07800 | -
Deoxycytidine Deaminase | Deoxycytidine + H2O + H+ => Deoxyuridine + Ammonium | cytosol | 3.5.4.5 | (WP_000553553.1 or HMPREF0358_RS04995) or HMPREF0358_RS12315 | -
5-Nucleotidase (CMP) | CMP + H2O => Cytidine + phosphate | cytosol | 3.1.3.5, 3.1.3.91 | HMPREF0358_RS07805 or HMPREF0358_RS07795 or HMPREF0358_RS12100 or HMPREF0358_RS07800 | -
Cytidine Deaminase | Cytidine + H2O + H+ => Ammonium + Uridine | cytosol | 3.5.4.5 | (HMPREF0358_RS04995 or WP_000553553.1) or HMPREF0358_RS12315 | -
5-Nucleotidase (dTMP) | dTMP + H2O => phosphate + Thymidine | cytosol | 3.1.3.35, 3.1.3.5, 3.1.3.89 | HMPREF0358_RS07800 or HMPREF0358_RS07795 or HMPREF0358_RS07805 or HMPREF0358_RS12100 | -

Subsystem: Pyrimidine catabolism